Organism: Mus musculus
Category: Metabolic
Propagated by homology from PW016263

Description:
Phosphatidylethanolamines (PE) are a class of phospholipids that incorporate a phosphoric acid headgroup into a diacylglycerol backbone. They are the second most abundant phospholipid in eukaryotic cell membranes, and contrary to phosphatidylcholine, it is concentrated with phosphatidylserine in the cell membrane's inner leaflet. In the visualization, all enzymes that are dark green in colour are membrane-localized. The first pathway synthesizes phosphatidylethanolamine from ethanolamine via the Kennedy pathway. First, the cytosol-localized enzyme choline/ethanolamine kinase catalyzes the conversion of choline into phosphocholine. Second, choline-phosphate cytidylyltransferase, localized to the endoplasmic reticulum membrane, catalyzes the conversion of phosphocholine to CDP-choline. Last, choline/ethanolaminephosphotransferase catalyzes phosphatidylcholine biosynthesis from CDP-choline. It requires either magnesium or manganese ions as cofactors. Phosphatidylethanolamine is also synthesized from phosphatidylserine at the mitochondrial inner membrane by phosphatidylserine decarboxylase. Phosphatidylserine, itself, is synthesized using a base-exchange reaction with phosphatidylcholine. This reaction is catalyzed by phosphatidylserine synthase which is located in the endoplasmic reticulum membrane.

Steps:
1. L-Serine + PC(18:4(6Z,9Z,12Z,15Z)/20:4(5Z,8Z,11Z,14Z)) => PS(18:4(6Z,9Z,12Z,15Z)/20:4(5Z,8Z,11Z,14Z)) + Choline; catalysed by Phosphatidylserine synthase 1 (Ptdss1); EC 2.7.8.-
2. Transport: PS(18:4(6Z,9Z,12Z,15Z)/20:4(5Z,8Z,11Z,14Z)) [Endoplasmic Reticulum Membrane] => PS(18:4(6Z,9Z,12Z,15Z)/20:4(5Z,8Z,11Z,14Z)) [Mitochondrial Inner Membrane]
3. PS(18:4(6Z,9Z,12Z,15Z)/20:4(5Z,8Z,11Z,14Z)) => PE(18:4(6Z,9Z,12Z,15Z)/20:4(5Z,8Z,11Z,14Z)) + Carbon dioxide; catalysed by Phosphatidylserine decarboxylase proenzyme, mitochondrial (Pisd)
4. Transport: PE(18:4(6Z,9Z,12Z,15Z)/20:4(5Z,8Z,11Z,14Z)) [Endoplasmic Reticulum Membrane] => PE(18:4(6Z,9Z,12Z,15Z)/20:4(5Z,8Z,11Z,14Z)) [Mitochondrial Inner Membrane]
5. Ethanolamine + Adenosine triphosphate => Adenosine diphosphate + Hydrogen Ion + O-Phosphoethanolamine; catalysed by Choline kinase alpha (Chka); EC 2.7.1.82
6. Cytidine triphosphate + O-Phosphoethanolamine => CDP-Ethanolamine + Pyrophosphate; catalysed by Ethanolamine-phosphate cytidylyltransferase (Pcyt2); EC 2.7.7.14
7. CDP-Ethanolamine + DG(18:4(6Z,9Z,12Z,15Z)/20:4(5Z,8Z,11Z,14Z)/0:0) => Cytidine monophosphate + PE(18:4(6Z,9Z,12Z,15Z)/20:4(5Z,8Z,11Z,14Z)); catalysed by Choline/ethanolaminephosphotransferase 1 (Cept1)

Linked pathways:
Phosphatidylcholine Biosynthesis via PC(18:4(6Z,9Z,12Z,15Z)/20:4(5Z,8Z,11Z,14Z))

Proteins:
Phosphatidylserine synthase 1 (Ptdss1, Q99LH2); Ethanolamine-phosphate cytidylyltransferase (Pcyt2, Q922E4); Choline kinase alpha (Chka, O54804); Choline/ethanolaminephosphotransferase 1 (Cept1, Q8BGS7); Phosphatidylserine decarboxylase proenzyme, mitochondrial (Pisd, Q8BSF4)

Metabolites:
Adenosine diphosphate; Adenosine triphosphate; CDP-Ethanolamine; Carbon dioxide; Choline; Cytidine monophosphate; Cytidine triphosphate; DG(18:4(6Z,9Z,12Z,15Z)/20:4(5Z,8Z,11Z,14Z)/0:0); Ethanolamine; Hydrogen Ion; L-Serine; O-Phosphoethanolamine; PC(18:4(6Z,9Z,12Z,15Z)/20:4(5Z,8Z,11Z,14Z)); PE(18:4(6Z,9Z,12Z,15Z)/20:4(5Z,8Z,11Z,14Z)); PS(18:4(6Z,9Z,12Z,15Z)/20:4(5Z,8Z,11Z,14Z)); Pyrophosphate

Pathway: Phosphatidylethanolamine Biosynthesis PE(18:4(6Z,9Z,12Z,15Z)/20:4(5Z,8Z,11Z,14Z)) (SMP0071555, PW072571)